Gut microbiome atlas model msp_0446c: Glyoxylate and dicarboxylate metabolism
Organism: Oribacterium sinus (metagenomic species pangenome msp_0446c)
6 reactions.
The model file names no subsystems; reactions are grouped by the subsystem or pathway that their identifiers have in BiGG, VMH, KEGG or MetaCyc, so a group may be only a fragment of its pathway.

1. 4-Hydroxy-2-oxoglutarate glyoxylate-lyase, EC 4.1.3.16, 4.1.1.3, 4.1.2.14
   4-Hydroxy-2-oxoglutarate → Pyruvate + Glyoxalate  (cytosol)

2. Formate:NAD+ oxidoreductase, EC 1.2.1.2
   NAD + Formate → NADH + CO2  (cytosol)

3. glycine synthase, EC 2.1.2.10
   NAD + Glycine + Tetrahydrofolate ⇌ NADH + CO2 + NH3 + 5-10-Methylenetetrahydrofolate  (cytosol)

4. 2-Phosphoglycolate phosphohydrolase, EC 3.1.3.18
   H2O + 2-Phosphoglycolate → Phosphate + H+ + Glycolate  (cytosol)

5. (S)-2-Hydroxy-acid:oxygen 2-oxidoreductase, EC 1.1.3.15
   O2 + Glycolate → H2O2 + Glyoxalate  (cytosol)

6. Glycol:NAD+ oxidoreductase, EC 1.1.1.77
   NAD + 1,2-Ethanediol ⇌ NADH + H+ + Glycolaldehyde  (cytosol)